ROS detoxification in Bacillus cereus BAG1X2 1
Subsystem of AGORA2 Bacillus cereus BAG1X2 1, a genome-scale metabolic model of Bacillus cereus BAG1X2 1, version 2.01. It holds 3 reactions and 20 genes.

1. Superoxide Dismutase, EC 1.15.1.1
   2 H+ + 2 superoxide -> Hydrogen peroxide + O2  (cytosol)
   Genes: (ICI_RS26210 or ICI_RS20445) or ICI_RS06570 or ICI_RS23605 or WP_016079888.1

2. hydrogen peroxide reductase (thioredoxin), EC 1.11.1.7
   Hydrogen peroxide + Reduced thioredoxin -> 2 H2O + Oxidized thioredoxin  (cytosol)
   Genes: WP_016083611.1 or ICI_RS10030 or WP_000448622.1 or ICI_RS03270 or ICI_RS10555 or ICI_RS01610 or ICI_RS21600 or WP_016082347.1 or ICI_RS24025 or ICI_RS06160

3. Hydrogen-Peroxide:Hydrogen-Peroxide Oxidoreductase Ec:1.11.1.6
   2 Hydrogen peroxide -> 2 H2O + O2  (cytosol)
   Genes: (ICI_RS22905 or WP_016081126.1 or ICI_RS05040 or WP_016082491.1 or ICI_RS14190) or (WP_016082491.1 or ICI_RS14190 or ICI_RS22905 or WP_016081126.1 or ICI_RS05040)